One subsystem of Rhizobium_leguminosarum_2A1_SEED_model (elenagasl/regolith-fertilization-models), a genome-scale metabolic model of Rhizobium leguminosarum: 3 reactions and 6 genes.
The model file names no subsystems; reactions are grouped by the subsystem or pathway that their identifiers have in BiGG, VMH, KEGG or MetaCyc, so a group may be only a fragment of its pathway.

reaction | equation | compartment | EC | gene rule | PMID
S-(hydroxymethyl)glutathione dehydrogenase | NAD + S-(Hydroxymethyl)glutathione <=> NADH + H+ + S-Formylglutathione | cytosol_0 | 1.-.-.-, 1.1.1.284 | fig|384.1066.peg.7253 or fig|384.1066.peg.7740 or fig|384.1066.peg.6163 | -
D fructose 1 6 bisphosphate D glyceraldehyde 3 phosphate lyase glycerone phosphate forming | D-fructose-1,6-bisphosphate <=> Glycerone-phosphate + Glyceraldehyde3-phosphate | cytosol_0 | 4.1.2.13 | fig|384.1066.peg.8127 or fig|384.1066.peg.5874 | -
D arabino hex 3 ulose 6 phosphate isomerase | D-arabino-6-Phospho-hex-3-ulose <=> D-fructose-6-phosphate | cytosol_0 | 5.3.1.27 | fig|384.1066.peg.6054 | -

Subsystem: Methane metabolism